Clostridium_beijerinckii_ATCC_35702_SA-1_SEED_model (marcelo-nd/bacarena_DF): Reactions with no subsystem (part 2 of 3)
Organism: Clostridium beijerinckii ATCC 35702
381 reactions and 312 genes.

112. Lysophospholipase L2 (2-acylglycerophosphoglycerol, n-C18:0), EC 3.1.1.5
   H2O + 2-Acyl-sn-glycero-3-phosphoglycerol octadecanoyl <-> H+ + ocdca + Glycerophosphoglycerol  (cytosol_0)
   Genes: (fig|864803.3.peg.1359 or fig|864803.3.peg.4889) or (fig|864803.3.peg.4346 or fig|864803.3.peg.2213)

113. Phospholipase A2 (phosphatidylglycerol, n-C18:0) (periplasm), EC 3.1.1.4
   1-Acyl-sn-glycero-3-phosphoglycerol octadecanoyl + ocdca + H+ -> Phosphatidylglycerol dioctadecanoyl + H2O  (cytosol_0)
   Genes: unknown gene

114. stearoyl-cardiolipin synthase
   2 Phosphatidylglycerol dioctadecanoyl -> Stearoylcardiolipin (B. subtilis) + Glycerol  (cytosol_0)
   Genes: unknown gene

115. Phospholipase A1 (phosphatidate, n-C18:0) (periplasm), EC 3.1.1.32
   ocdca + H+ + 2-octadecanoyl-sn-glycerol 3-phosphate -> H2O + 1,2-dioctadecanoyl-sn-glycerol 3-phosphate  (cytosol_0)
   Genes: unknown gene

116. CDP-diacylglycerol synthetase (n-C18:0), EC 2.7.7.41
   CTP + 1,2-dioctadecanoyl-sn-glycerol 3-phosphate <-> PPi + H+ + CDP-1,2-dioctadecanoylglycerol  (cytosol_0)
   Genes: fig|864803.3.peg.1243

117. Phosphatidylserine syntase (n-C18:0), EC 2.7.8.8
   L-Serine + CDP-1,2-dioctadecanoylglycerol -> CMP + 2 H+ + phosphatidylserine dioctadecanoyl  (cytosol_0)
   Genes: fig|864803.3.peg.599

118. Phosphatidylserine decarboxylase (n-C18:0), EC 4.1.1.65
   2 H+ + phosphatidylserine dioctadecanoyl <-> CO2 + phosphatidylethanolamine dioctadecanoyl  (cytosol_0)
   Genes: fig|864803.3.peg.19

119. diacylglycerol kinase (n-C18:0), EC 2.7.1.107
   ATP + 1,2-Diacyl-sn-glycerol dioctadecanoyl <-> ADP + 1,2-dioctadecanoyl-sn-glycerol 3-phosphate  (cytosol_0)
   Genes: fig|864803.3.peg.882

120. Lysophospholipase L1 (2-acylglycerophosphoglycerol, n-C14:1) (periplasm), EC 3.1.1.5
   H2O + 1-Acyl-sn-glycero-3-phosphoglycerol tetradec-7-enoyl <-> H+ + Glycerophosphoglycerol + tetradecenoate  (cytosol_0)
   Genes: (fig|864803.3.peg.4889 or fig|864803.3.peg.1359) or (fig|864803.3.peg.4346 or fig|864803.3.peg.2213)

121. Lysophospholipase L2 (2-acylglycerophosphoglycerol, n-C14:0), EC 3.1.1.5
   H2O + 2-Acyl-sn-glycero-3-phosphoglycerol tetradecanoyl <-> H+ + Glycerophosphoglycerol + Myristic acid  (cytosol_0)
   Genes: (fig|864803.3.peg.1359 or fig|864803.3.peg.4889) or (fig|864803.3.peg.4346 or fig|864803.3.peg.2213)

122. Lysophospholipase L2 (2-acylglycerophosphoglycerol, n-C18:1), EC 3.1.1.5
   H2O + 2-Acyl-sn-glycero-3-phosphoglycerol octadec-11-enoyl <-> H+ + Glycerophosphoglycerol + octadecenoate  (cytosol_0)
   Genes: (fig|864803.3.peg.1359 or fig|864803.3.peg.4889) or (fig|864803.3.peg.4346 or fig|864803.3.peg.2213)

123. Lysophospholipase L1 (2-acylglycerophosphoglycerol, n-C14:0) (periplasm), EC 3.1.1.5
   H2O + 1-Acyl-sn-glycero-3-phosphoglycerol tetradecanoyl <-> H+ + Glycerophosphoglycerol + Myristic acid  (cytosol_0)
   Genes: (fig|864803.3.peg.4889 or fig|864803.3.peg.1359) or (fig|864803.3.peg.2213 or fig|864803.3.peg.4346)

124. Lysophospholipase L1 (2-acylglycerophosphoglycerol, n-C18:1) (periplasm), EC 3.1.1.5
   H2O + 1-Acyl-sn-glycero-3-phosphoglycerol octadec-11-enoyl <-> H+ + Glycerophosphoglycerol + octadecenoate  (cytosol_0)
   Genes: (fig|864803.3.peg.1359 or fig|864803.3.peg.4889) or (fig|864803.3.peg.2213 or fig|864803.3.peg.4346)

125. Lysophospholipase L2 (2-acylglycerophosphoglycerol, n-C16:1), EC 3.1.1.5
   H2O + 2-Acyl-sn-glycero-3-phosphoglycerol hexadec-9-enoyl <-> H+ + Glycerophosphoglycerol + hexadecenoate  (cytosol_0)
   Genes: (fig|864803.3.peg.4889 or fig|864803.3.peg.1359) or (fig|864803.3.peg.4346 or fig|864803.3.peg.2213)

126. fatty-acid--CoA ligase (hexadecenoate), peroxisomal
   ATP + CoA + hexadecenoate -> PPi + AMP + Hexadecenoyl-CoA  (cytosol_0)
   Genes: fig|864803.3.peg.2187 or fig|864803.3.peg.717 or fig|864803.3.peg.715

127. fatty-acid--CoA ligase (octadecenoate)
   ATP + CoA + octadecenoate -> PPi + AMP + Octadecenoyl-CoA  (cytosol_0)
   Genes: fig|864803.3.peg.2187 or fig|864803.3.peg.717 or fig|864803.3.peg.715

128. 12-methyl-tetra-decanoyl-ACP:[acyl-carrier-protein] transferase, EC 2.3.1.0
   CoA + 2 H+ + 12-methyl-tetra-decanoyl-ACP <-> fa4coa + ACP  (cytosol_0)
   Genes: fig|864803.3.peg.1113

129. 12-methyl-tridecanoyl-ACP:[acyl-carrier-protein] transferase, EC 2.3.1.0
   CoA + 2 H+ + 12-methyl-tridecanoyl-ACP <-> fa1coa + ACP  (cytosol_0)
   Genes: fig|864803.3.peg.1113

130. 15-methyl-hexa-decanoyl-ACP:[acyl-carrier-protein] transferase, EC 2.3.1.0
   CoA + 2 H+ + 15-methyl-hexa-decanoyl-ACP <-> fa11coa + ACP  (cytosol_0)
   Genes: fig|864803.3.peg.1113

131. 3-methylbutanoyl-CoA:[acyl-carrier-protein] transferase, EC 2.3.1.0
   Isovaleryl-CoA + ACP <-> CoA + H+ + isovaleryl-ACP  (cytosol_0)
   Genes: fig|864803.3.peg.1113

132. 3-methylbutanoyl-ACP:malonyl-[acyl-carrier-protein] C-acyltransferase (decarboxylating), EC 2.3.1.0
   Malonyl-acyl-carrierprotein- + isovaleryl-ACP -> CO2 + ACP + 5-methyl-3-oxo-hexanoyl-ACP  (cytosol_0)
   Genes: (fig|864803.3.peg.1115 or fig|864803.3.peg.4193) and (fig|864803.3.peg.1111 or fig|864803.3.peg.4240)

133. 5-methyl-3-oxo-hexanoyl-ACP:NADP+ oxidoreductase, EC 1.1.1.0
   NADPH + H+ + 5-methyl-3-oxo-hexanoyl-ACP <-> NADP + 5-methyl-3-hydroxy-hexanoyl-ACP  (cytosol_0)
   Genes: fig|864803.3.peg.3705 or fig|864803.3.peg.2514 or fig|864803.3.peg.1114

134. 5-methyl-3-hydroxy-hexanoyl-ACP hydro-lyase, EC 4.2.1.0
   5-methyl-3-hydroxy-hexanoyl-ACP -> 5-methyl-trans-hex-2-enoyl-ACP + H2O  (cytosol_0)
   Genes: unknown gene

135. 5-methyl-trans-hex-2-enoyl-ACP:NADP+ oxidoreductase (A-specific), EC 1.3.1.0
   5-methyl-trans-hex-2-enoyl-ACP + H+ + NADPH -> 5-methyl-hexanoyl-ACP + NADP  (cytosol_0)
   Genes: unknown gene

136. 5-methyl-hexanoyl-ACP:malonyl-[acyl-carrier-protein] C-acyltransferase (decarboxylating), EC 2.3.1.0
   Malonyl-acyl-carrierprotein- + 5-methyl-hexanoyl-ACP -> CO2 + ACP + 7-methyl-3-oxo-octanoyl-ACP  (cytosol_0)
   Genes: (fig|864803.3.peg.4240 or fig|864803.3.peg.1111) and (fig|864803.3.peg.4193 or fig|864803.3.peg.1115)

137. 7-methyl-3-oxo-octanoyl-ACP:NADP+ oxidoreductase, EC 1.1.1.0
   NADPH + H+ + 7-methyl-3-oxo-octanoyl-ACP <-> NADP + 7-methyl-3-hydroxy-octanoyl-ACP  (cytosol_0)
   Genes: fig|864803.3.peg.3705 or fig|864803.3.peg.2514 or fig|864803.3.peg.1114

138. 7-methyl-3-hydroxy-octanoyl-ACP hydro-lyase, EC 4.2.1.0
   7-methyl-3-hydroxy-octanoyl-ACP -> H2O + 7-methyl-trans-oct-2-enoyl-ACP  (cytosol_0)
   Genes: unknown gene

139. 7-methyl-trans-oct-2-enoyl-ACP:NADP+ oxidoreductase (A-specific), EC 1.3.1.0
   7-methyl-trans-oct-2-enoyl-ACP + H+ + NADPH -> 7-methyl-octanoyl-ACP + NADP  (cytosol_0)
   Genes: unknown gene

140. 7-methyl-octanoyl-ACP:malonyl-[acyl-carrier-protein] C-acyltransferase (decarboxylating), EC 2.3.1.0
   Malonyl-acyl-carrierprotein- + 7-methyl-octanoyl-ACP -> CO2 + ACP + 9-methyl-3-oxo-decanoyl-ACP  (cytosol_0)
   Genes: (fig|864803.3.peg.4193 or fig|864803.3.peg.1115) and (fig|864803.3.peg.4240 or fig|864803.3.peg.1111)

141. 9-methyl-3-oxo-decanoyl-ACP:NADP+ oxidoreductase, EC 1.1.1.0
   NADPH + H+ + 9-methyl-3-oxo-decanoyl-ACP <-> NADP + 9-methyl-3-hydroxy-decanoyl-ACP  (cytosol_0)
   Genes: fig|864803.3.peg.3705 or fig|864803.3.peg.2514 or fig|864803.3.peg.1114

142. 9-methyl-3-hydroxy-decanoyl-ACP hydro-lyase, EC 4.2.1.0
   9-methyl-3-hydroxy-decanoyl-ACP -> H2O + 9-methyl-trans-dec-2-enoyl-ACP  (cytosol_0)
   Genes: unknown gene

143. 9-methyl-trans-dec-2-enoyl-ACP:NAD+ oxidoreductase (A-specific), EC 1.3.1.0
   H+ + NADH + 9-methyl-trans-dec-2-enoyl-ACP -> NAD + 9-methyl-decanoyl-ACP  (cytosol_0)
   Genes: unknown gene

144. 9-methyl-decanoyl-ACP:malonyl-[acyl-carrier-protein] C-acyltransferase (decarboxylating), EC 2.3.1.0
   Malonyl-acyl-carrierprotein- + 9-methyl-decanoyl-ACP -> CO2 + ACP + 11-methyl-3-oxo-dodecanoyl-ACP  (cytosol_0)
   Genes: (fig|864803.3.peg.4193 or fig|864803.3.peg.1115) and (fig|864803.3.peg.1111 or fig|864803.3.peg.4240)

145. 11-methyl-3-oxo-dodecanoyl-ACP:NADP+ oxidoreductase, EC 1.1.1.0
   NADPH + H+ + 11-methyl-3-oxo-dodecanoyl-ACP <-> NADP + 11-methyl-3-hydroxy-dodecanoyl-ACP  (cytosol_0)
   Genes: fig|864803.3.peg.1114 or fig|864803.3.peg.3705 or fig|864803.3.peg.2514

146. 11-methyl-3-hydroxy-dodecanoyl-ACP hydro-lyase, EC 4.2.1.0
   11-methyl-3-hydroxy-dodecanoyl-ACP -> 11-methyl-trans-dodec-2-enoyl-ACP + H2O  (cytosol_0)
   Genes: unknown gene

147. 11-methyl-trans-dodec-2-enoyl-ACP:NAD+ oxidoreductase (A-specific), EC 1.3.1.0
   NADH + H+ + 11-methyl-trans-dodec-2-enoyl-ACP -> 11-methyl-dodecanoyl-ACP + NAD  (cytosol_0)
   Genes: unknown gene

148. 11-methyl-dodecanoyl-ACP:malonyl-[acyl-carrier-protein] C-acyltransferase (decarboxylating), EC 2.3.1.0
   Malonyl-acyl-carrierprotein- + 11-methyl-dodecanoyl-ACP -> CO2 + ACP + 13-methyl-3-oxo-tetra-decanoyl-ACP  (cytosol_0)
   Genes: (fig|864803.3.peg.1111 or fig|864803.3.peg.4240) and (fig|864803.3.peg.4193 or fig|864803.3.peg.1115)

149. 13-methyl-3-oxo-tetra-decanoyl-ACP:NADP+ oxidoreductase, EC 1.1.1.0
   NADPH + H+ + 13-methyl-3-oxo-tetra-decanoyl-ACP <-> NADP + 13-methyl-3-hydroxy-tetra-decanoyl-ACP  (cytosol_0)
   Genes: fig|864803.3.peg.3705 or fig|864803.3.peg.2514 or fig|864803.3.peg.1114

150. 13-methyl-3-hydroxy-tetra-decanoyl-ACP hydro-lyase, EC 4.2.1.0
   13-methyl-3-hydroxy-tetra-decanoyl-ACP -> 13-methyl-trans-tetra-dec-2-enoyl-ACP + H2O  (cytosol_0)
   Genes: unknown gene

151. 13-methyl-trans-tetra-dec-2-enoyl-ACP:NAD+ oxidoreductase (A-specific), EC 1.3.1.0
   H+ + NADH + 13-methyl-trans-tetra-dec-2-enoyl-ACP -> 13-methyl-tetra-decanoyl-ACP + NAD  (cytosol_0)
   Genes: unknown gene

152. 13-methyl-tetra-decanoyl-ACP:malonyl-[acyl-carrier-protein] C-acyltransferase (decarboxylating), EC 2.3.1.0
   Malonyl-acyl-carrierprotein- + 13-methyl-tetra-decanoyl-ACP -> CO2 + ACP + 15-methyl-3-oxo-hexa-decanoyl-ACP  (cytosol_0)
   Genes: (fig|864803.3.peg.1115 or fig|864803.3.peg.4193) and (fig|864803.3.peg.4240 or fig|864803.3.peg.1111)

153. 15-methyl-3-oxo-hexa-decanoyl-ACP:NADP+ oxidoreductase, EC 1.1.1.0
   NADPH + H+ + 15-methyl-3-oxo-hexa-decanoyl-ACP <-> NADP + 15-methyl-3-hydroxy-hexa-decanoyl-ACP  (cytosol_0)
   Genes: fig|864803.3.peg.2514 or fig|864803.3.peg.3705 or fig|864803.3.peg.1114

154. 15-methyl-3-hydroxy-hexa-decanoyl-ACP hydro-lyase, EC 4.2.1.0
   15-methyl-3-hydroxy-hexa-decanoyl-ACP -> H2O + 15-methyl-trans-hexa-dec-2-enoyl-ACP  (cytosol_0)
   Genes: unknown gene

155. 15-methyl-trans-hexa-dec-2-enoyl-ACP:NAD+ oxidoreductase (A-specific), EC 1.3.1.0
   15-methyl-trans-hexa-dec-2-enoyl-ACP + NADH + H+ -> NAD + 15-methyl-hexa-decanoyl-ACP  (cytosol_0)
   Genes: unknown gene

156. 4-methyl-3-oxo-pentanoyl-ACP:NADP+ oxidoreductase, EC 1.1.1.0
   NADPH + H+ + 4-methyl-3-oxo-pentanoyl-ACP <-> NADP + 4-methyl-3-hydroxy-pentanoyl-ACP  (cytosol_0)
   Genes: fig|864803.3.peg.1114 or fig|864803.3.peg.2514 or fig|864803.3.peg.3705

157. 4-methyl-3-oxo-hexanoyl-ACP:NADP+ oxidoreductase, EC 1.1.1.0
   NADPH + H+ + 4-methyl-3-oxo-hexanoyl-ACP <-> NADP + 4-methyl-3-hydroxy-hexanoyl-ACP  (cytosol_0)
   Genes: fig|864803.3.peg.3705 or fig|864803.3.peg.2514 or fig|864803.3.peg.1114

158. 4-methyl-3-hydroxy-hexanoyl-ACP hydro-lyase, EC 4.2.1.0
   4-methyl-3-hydroxy-hexanoyl-ACP -> H2O + 4-methyl-trans-hex-2-enoyl-ACP  (cytosol_0)
   Genes: unknown gene

159. 4-methyl-trans-hex-2-enoyl-ACP:NADP+ oxidoreductase (A-specific), EC 1.3.1.0
   NADPH + H+ + 4-methyl-trans-hex-2-enoyl-ACP -> NADP + 4-methyl-hexanoyl-ACP  (cytosol_0)
   Genes: unknown gene

160. 4-methyl-hexanoyl-ACP:malonyl-[acyl-carrier-protein] C-acyltransferase (decarboxylating), EC 2.3.1.0
   Malonyl-acyl-carrierprotein- + 4-methyl-hexanoyl-ACP -> CO2 + ACP + 6-methyl-3-oxo-octanoyl-ACP  (cytosol_0)
   Genes: (fig|864803.3.peg.4240 or fig|864803.3.peg.1111) and (fig|864803.3.peg.4193 or fig|864803.3.peg.1115)

161. 6-methyl-3-oxo-octanoyl-ACP:NADP+ oxidoreductase, EC 1.1.1.0
   NADPH + H+ + 6-methyl-3-oxo-octanoyl-ACP <-> NADP + 6-methyl-3-hydroxy-octanoyl-ACP  (cytosol_0)
   Genes: fig|864803.3.peg.3705 or fig|864803.3.peg.2514 or fig|864803.3.peg.1114

162. 6-methyl-3-hydroxy-octanoyl-ACP hydro-lyase, EC 4.2.1.0
   6-methyl-3-hydroxy-octanoyl-ACP -> H2O + 6-methyl-trans-oct-2-enoyl-ACP  (cytosol_0)
   Genes: unknown gene

163. 6-methyl-trans-oct-2-enoyl-ACP:NAD+ oxidoreductase (A-specific), EC 1.3.1.0
   NADH + 6-methyl-trans-oct-2-enoyl-ACP + H+ -> 6-methyl-octanoyl-ACP + NAD  (cytosol_0)
   Genes: unknown gene

164. 6-methyl-octanoyl-ACP:malonyl-[acyl-carrier-protein] C-acyltransferase (decarboxylating), EC 2.3.1.0
   Malonyl-acyl-carrierprotein- + 6-methyl-octanoyl-ACP -> CO2 + ACP + 8-methyl-3-oxo-decanoyl-ACP  (cytosol_0)
   Genes: (fig|864803.3.peg.4240 or fig|864803.3.peg.1111) and (fig|864803.3.peg.1115 or fig|864803.3.peg.4193)

165. 8-methyl-3-oxo-decanoyl-ACP:NADP+ oxidoreductase, EC 1.1.1.0
   NADPH + H+ + 8-methyl-3-oxo-decanoyl-ACP <-> NADP + 8-methyl-3-hydroxy-decanoyl-ACP  (cytosol_0)
   Genes: fig|864803.3.peg.1114 or fig|864803.3.peg.2514 or fig|864803.3.peg.3705

166. 8-methyl-3-hydroxy-decanoyl-ACP hydro-lyase, EC 4.2.1.0
   8-methyl-3-hydroxy-decanoyl-ACP -> 8-methyl-trans-dec-2-enoyl-ACP + H2O  (cytosol_0)
   Genes: unknown gene

167. 8-methyl-trans-dec-2-enoyl-ACP:NAD+ oxidoreductase (A-specific), EC 1.3.1.0
   NADH + H+ + 8-methyl-trans-dec-2-enoyl-ACP -> 8-methyl-decanoyl-ACP + NAD  (cytosol_0)
   Genes: unknown gene

168. 8-methyl-decanoyl-ACP:malonyl-[acyl-carrier-protein] C-acyltransferase (decarboxylating), EC 2.3.1.0
   Malonyl-acyl-carrierprotein- + 8-methyl-decanoyl-ACP -> CO2 + ACP + 10-methyl-3-oxo-dodecanoyl-ACP  (cytosol_0)
   Genes: (fig|864803.3.peg.1111 or fig|864803.3.peg.4240) and (fig|864803.3.peg.4193 or fig|864803.3.peg.1115)

169. 10-methyl-3-oxo-dodecanoyl-ACP:NADP+ oxidoreductase, EC 1.1.1.0
   NADPH + H+ + 10-methyl-3-oxo-dodecanoyl-ACP <-> NADP + 10-methyl-3-hydroxy-dodecanoyl-ACP  (cytosol_0)
   Genes: fig|864803.3.peg.1114 or fig|864803.3.peg.3705 or fig|864803.3.peg.2514

170. 10-methyl-3-hydroxy-dodecanoyl-ACP hydro-lyase, EC 4.2.1.0
   10-methyl-3-hydroxy-dodecanoyl-ACP -> H2O + 10-methyl-trans-dodec-2-enoyl-ACP  (cytosol_0)
   Genes: unknown gene

171. 10-methyl-trans-dodec-2-enoyl-ACP:NADP+ oxidoreductase (A-specific), EC 1.3.1.0
   10-methyl-trans-dodec-2-enoyl-ACP + H+ + NADPH -> 10-methyl-dodecanoyl-ACP + NADP  (cytosol_0)
   Genes: unknown gene

172. 10-methyl-dodecanoyl-ACP:malonyl-[acyl-carrier-protein] C-acyltransferase (decarboxylating), EC 2.3.1.0
   Malonyl-acyl-carrierprotein- + 10-methyl-dodecanoyl-ACP -> CO2 + ACP + 12-methyl-3-oxo-tetra-decanoyl-ACP  (cytosol_0)
   Genes: (fig|864803.3.peg.1115 or fig|864803.3.peg.4193) and (fig|864803.3.peg.1111 or fig|864803.3.peg.4240)

173. 12-methyl-3-oxo-tetra-decanoyl-ACP:NADP+ oxidoreductase, EC 1.1.1.0
   NADPH + H+ + 12-methyl-3-oxo-tetra-decanoyl-ACP <-> NADP + 12-methyl-3-hydroxy-tetra-decanoyl-ACP  (cytosol_0)
   Genes: fig|864803.3.peg.1114 or fig|864803.3.peg.2514 or fig|864803.3.peg.3705

174. 12-methyl-3-hydroxy-tetra-decanoyl-ACP hydro-lyase, EC 4.2.1.0
   12-methyl-3-hydroxy-tetra-decanoyl-ACP -> 12-methyl-trans-tetra-dec-2-enoyl-ACP + H2O  (cytosol_0)
   Genes: unknown gene

175. 12-methyl-trans-tetra-dec-2-enoyl-ACP:NAD+ oxidoreductase (A-specific), EC 1.3.1.0
   H+ + 12-methyl-trans-tetra-dec-2-enoyl-ACP + NADH -> 12-methyl-tetra-decanoyl-ACP + NAD  (cytosol_0)
   Genes: unknown gene

176. 12-methyl-tetra-decanoyl-ACP:malonyl-[acyl-carrier-protein] C-acyltransferase (decarboxylating), EC 2.3.1.0
   Malonyl-acyl-carrierprotein- + 12-methyl-tetra-decanoyl-ACP -> CO2 + ACP + 14-methyl-3-oxo-hexa-decanoyl-ACP  (cytosol_0)
   Genes: (fig|864803.3.peg.1115 or fig|864803.3.peg.4193) and (fig|864803.3.peg.1111 or fig|864803.3.peg.4240)

177. 14-methyl-3-oxo-hexa-decanoyl-ACP:NADP+ oxidoreductase, EC 1.1.1.0
   NADPH + H+ + 14-methyl-3-oxo-hexa-decanoyl-ACP <-> NADP + 14-methyl-3-hydroxy-hexa-decanoyl-ACP  (cytosol_0)
   Genes: fig|864803.3.peg.1114 or fig|864803.3.peg.3705 or fig|864803.3.peg.2514

178. 14-methyl-3-hydroxy-hexa-decanoyl-ACP hydro-lyase, EC 4.2.1.0
   14-methyl-3-hydroxy-hexa-decanoyl-ACP -> H2O + 14-methyl-trans-hexa-dec-2-enoyl-ACP  (cytosol_0)
   Genes: unknown gene

179. 14-methyl-trans-hexa-dec-2-enoyl-ACP:NADP+ oxidoreductase (A-specific), EC 1.3.1.0
   14-methyl-trans-hexa-dec-2-enoyl-ACP + NADPH + H+ -> NADP + 14-methyl-hexa-decanoyl-ACP  (cytosol_0)
   Genes: unknown gene

180. citrate hydroxymutase, EC 4.2.1.3
   Citrate <-> Isocitrate  (cytosol_0)
   Genes: unknown genes and fig|864803.3.peg.73

181. (S,S)-Butane-2,3-diol:NAD+ oxidoreductase
   NAD + (S,S)-2,3-Butanediol <-> NADH + H+ + (S)-Acetoin  (cytosol_0)
   Genes: fig|864803.3.peg.1527

182. DNA replication
   -> DNA replication  (cytosol_0)
   Genes: fig|864803.3.peg.1191 and unknown gene and fig|864803.3.peg.5203 and fig|864803.3.peg.2 and fig|864803.3.peg.858 and fig|864803.3.peg.4542 and unknown gene and fig|864803.3.peg.7 and fig|864803.3.peg.124 and fig|864803.3.peg.1958 and fig|864803.3.peg.96 and unknown gene and fig|864803.3.peg.890 and (fig|864803.3.peg.1870 or fig|864803.3.peg.5124 or fig|864803.3.peg.5349) and fig|864803.3.peg.1 and fig|864803.3.peg.1957 and fig|864803.3.peg.6 and fig|864803.3.peg.5099 and unknown gene and (fig|864803.3.peg.3304 or fig|864803.3.peg.3313 or fig|864803.3.peg.367) and fig|864803.3.peg.1235 and fig|864803.3.peg.4543 and (fig|864803.3.peg.4324 or fig|864803.3.peg.1221 or fig|864803.3.peg.3010 or fig|864803.3.peg.2251)

183. ATP:guanidinoethyyl-methyl-phosphate phosphotransferase, EC 2.7.3.7
   ATP + Guanidinoethyl methyl phosphate <-> ADP + H+ + N'-Phosphoguanidinoethyl methyl phosphate  (cytosol_0)
   Genes: fig|864803.3.peg.2536

184. Sulfate adenyltransferase
   H2O + ATP + GTP + Sulfate <-> Phosphate + PPi + GDP + H+ + APS  (cytosol_0)
   Genes: fig|864803.3.peg.4398 and fig|864803.3.peg.4399

185. ATP:D-ribose-5-phosphate 1-phosphotransferase, EC 2.7.1.18
   ATP + H+ + ribose-5-phosphate <-> ADP + Ribose 1,5-bisphosphate  (cytosol_0)
   Genes: fig|864803.3.peg.422

186. isopentadecanoyl-lipoteichoic acid synthesis (n=24), linked, glucose substituted, EC 2.4.1.52
   24 UDP-glucose + Isopentadecanoyllipoteichoic acid (n=24), linked, unsubstituted <-> 24 UDP + Isopentadecanoyllipoteichoic acid (n=24), linked, glucose substituted  (cytosol_0)
   Genes: fig|864803.3.peg.4973

187. Deoxylimonate A-ring-lactonohydrolase, EC 3.1.1.46
   H2O + Deoxylimonate <-> H+ + Deoxylimononic acid D-ring-lactone  (cytosol_0)
   Genes: fig|864803.3.peg.1359 or fig|864803.3.peg.4889

188. rxn03463, EC 2.4.99.8
   CMP-N-acetylneuraminate + GT1a <-> CMP + H+ + GQ1  (cytosol_0)
   Genes: fig|864803.3.peg.1781

189. Acylneuraminyl hydrolase, EC 3.2.1.18
   Neu5Ac + GT1b <-> H2O + GQ1  (cytosol_0)
   Genes: fig|864803.3.peg.4755 or fig|864803.3.peg.3964 or fig|864803.3.peg.4878 or fig|864803.3.peg.4228 or fig|864803.3.peg.4064

190. Lactose galactohydrolase, EC 3.2.1.108, 3.2.1.23
   H2O + LACT <-> D-Glucose + Galactose  (cytosol_0)
   Genes: (fig|864803.3.peg.1282 or fig|864803.3.peg.1286) or (fig|864803.3.peg.1282 or fig|864803.3.peg.1286)

191. D-Glucose-1-phosphate:D-glucose-1-phosphate 6-phosphotransferase, EC 2.7.1.41
   2 H+ + 2 Glucose-1-phosphate <-> D-Glucose + D-glucose-1,6-biphosphate  (cytosol_0)
   Genes: fig|864803.3.peg.4883 or fig|864803.3.peg.1918 or fig|864803.3.peg.483

192. D glucose aldose ketose isomerase, EC 5.3.1.5
   D-Glucose <-> D-Fructose  (cytosol_0)
   Genes: fig|864803.3.peg.2499 or fig|864803.3.peg.357

193. beta-glucosidase (methyl-alpha-D-glucoside), EC 3.2.1.21
   H2O + alpha-Methyl-D-glucoside <-> D-Glucose + Methanol  (cytosol_0)
   Genes: fig|864803.3.peg.4755 or fig|864803.3.peg.3964 or fig|864803.3.peg.4878 or fig|864803.3.peg.4228 or fig|864803.3.peg.4064

194. beta-glucosidase, EC 3.2.1.21
   H2O + beta-Methylglucoside <-> D-Glucose + Methanol  (cytosol_0)
   Genes: fig|864803.3.peg.4228 or fig|864803.3.peg.4064 or fig|864803.3.peg.4755 or fig|864803.3.peg.3964 or fig|864803.3.peg.4878

195. Amylomaltase (maltohexaose), EC 2.4.1.25
   Maltose + Maltohexaose <-> D-Glucose + Maltoheptaose  (cytosol_0)
   Genes: fig|864803.3.peg.242 or fig|864803.3.peg.902

196. Maltodextrin phosphorylase (maltoheptaose)
   Phosphate + Maltoheptaose <-> Glucose-1-phosphate + Maltohexaose  (cytosol_0)
   Genes: fig|864803.3.peg.903 or fig|864803.3.peg.300

197. Maltodextrin phosphorylase (maltopentaose)
   Phosphate + Maltopentaose <-> Glucose-1-phosphate + Maltotetraose  (cytosol_0)
   Genes: fig|864803.3.peg.300 or fig|864803.3.peg.903

198. 1 4 alpha glucan branching enzyme
   Phosphate + Glycogen <-> Glucose-1-phosphate + glycogen(n-1)  (cytosol_0)
   Genes: (fig|864803.3.peg.300 or fig|864803.3.peg.903) or fig|864803.3.peg.5155

199. Maltodextrin phosphorylase (maltohexaose)
   Phosphate + Maltohexaose <-> Glucose-1-phosphate + Maltopentaose  (cytosol_0)
   Genes: fig|864803.3.peg.903 or fig|864803.3.peg.300

200. glycogen synthase (ADPGlc), EC 2.4.1.21
   ADPglucose + glycogen(n-1) <-> ADP + Glycogen  (cytosol_0)
   Genes: fig|864803.3.peg.5156

201. Gal beta1 3GalNAc beta1 4Gal beta1 4Glc beta1 1Cer galactohydrolase, EC 3.2.1.23
   H2O + GA1 <-> Galactose + GA2  (cytosol_0)
   Genes: fig|864803.3.peg.1286 or fig|864803.3.peg.1282

202. rxn06752, EC 3.2.1.18
   H2O + GM2 <-> Neu5Ac + GA2  (cytosol_0)
   Genes: fig|864803.3.peg.4064 or fig|864803.3.peg.4228 or fig|864803.3.peg.4878 or fig|864803.3.peg.3964 or fig|864803.3.peg.4755

203. rxn06394, EC 3.2.1.18
   Neu5Ac + LacCer <-> H2O + GM3  (cytosol_0)
   Genes: fig|864803.3.peg.4755 or fig|864803.3.peg.3964 or fig|864803.3.peg.4878 or fig|864803.3.peg.4228 or fig|864803.3.peg.4064

204. rxn03467, EC 3.2.1.18
   H2O + GT1b <-> Neu5Ac + GD1b  (cytosol_0)
   Genes: fig|864803.3.peg.4064 or fig|864803.3.peg.4228 or fig|864803.3.peg.4878 or fig|864803.3.peg.3964 or fig|864803.3.peg.4755

205. rxn06760, EC 3.2.1.18
   Neu5Ac + GM1 <-> H2O + GD1a  (cytosol_0)
   Genes: fig|864803.3.peg.4755 or fig|864803.3.peg.4878 or fig|864803.3.peg.3964 or fig|864803.3.peg.4228 or fig|864803.3.peg.4064

206. rxn03185, EC 2.4.99.8
   CMP-N-acetylneuraminate + GD1a <-> CMP + H+ + GT1b  (cytosol_0)
   Genes: fig|864803.3.peg.1781

207. rxn06759, EC 2.4.99.8
   CMP-N-acetylneuraminate + GM1 <-> CMP + H+ + GD1b  (cytosol_0)
   Genes: fig|864803.3.peg.1781

208. ATP:nucleoside-phosphate phosphotransferase, EC 2.7.4.4
   ATP + Nucleoside phosphate <-> ADP + NDP  (cytosol_0)
   Genes: fig|864803.3.peg.1188

209. myristoyl-lipoteichoic acid synthesis (n=24), unlinked, D-alanine substituted
   24 ATP + 24 D-Alanine + Myristoyllipoteichoic acid (n=24), linked, unsubstituted -> 24 PPi + 24 AMP + 50 H+ + Myristoyllipoteichoic acid (n=24), linked, D-alanine substituted  (cytosol_0)
   Genes: fig|864803.3.peg.4553

210. diacylglycerol kinase (n-C14:1), EC 2.7.1.107
   ATP + 1,2-Diacyl-sn-glycerol ditetradec-7-enoyl <-> ADP + 1,2-ditetradec-7-enoyl-sn-glycerol 3-phosphate  (cytosol_0)
   Genes: fig|864803.3.peg.882

211. CDP-diacylglycerol synthetase (n-C14:1), EC 2.7.7.41
   CTP + 1,2-ditetradec-7-enoyl-sn-glycerol 3-phosphate <-> PPi + H+ + CDP-1,2-ditetradec-7-enoylglycerol  (cytosol_0)
   Genes: fig|864803.3.peg.1243

212. Phosphatidylserine syntase (n-C14:1), EC 2.7.8.8
   L-Serine + CDP-1,2-ditetradec-7-enoylglycerol -> CMP + 2 H+ + phosphatidylserine ditetradec-7-enoyl  (cytosol_0)
   Genes: fig|864803.3.peg.599

213. Phosphatidylserine decarboxylase (n-C14:1), EC 4.1.1.65
   2 H+ + phosphatidylserine ditetradec-7-enoyl <-> CO2 + phosphatidylethanolamine ditetradec-7-enoyl  (cytosol_0)
   Genes: fig|864803.3.peg.19

214. Formate:dihydrofolate ligase (ADP-forming), EC 6.3.4.17
   ATP + Formate + Dihydrofolate <-> ADP + Phosphate + 10-Formyldihydrofolate  (cytosol_0)
   Genes: fig|864803.3.peg.2663

215. O3 acetyl L serine thiosulfate 2 amino 2 carboxyethyltransferase reducing L cysteine forming, EC 2.5.1.47, 2.5.1.49
   H2S2O3 + O-Acetyl-L-serine + trdrd -> Acetate + H+ + Sulfite + L-Cysteine + trdox  (cytosol_0)
   Genes: fig|864803.3.peg.604 or fig|864803.3.peg.4576

216. O3-Acetyl-L-serine acetate-lyase (adding 3,4-dihydroxypyridin-1-yl), EC 2.5.1.52
   O-Acetyl-L-serine + 3,4-Dihydroxypyridine <-> Acetate + 2 H+ + 3-(3,4-Dihydroxypyridin-1-yl)-L-alanine  (cytosol_0)
   Genes: fig|864803.3.peg.4495

217. sulphite reductase, EC 1.8.7.1
   3 H2O + H2S + 3 Oxidizedferredoxin <-> 6 H+ + Sulfite + 3 Reducedferredoxin  (cytosol_0)
   Genes: fig|864803.3.peg.3180 or fig|864803.3.peg.870

218. pyruvate ferredoxin oxidoreductase, EC 1.2.7.1
   CO2 + Acetyl-CoA + H+ + Reducedferredoxin <-> CoA + Pyruvate + Oxidizedferredoxin  (cytosol_0)
   Genes: fig|864803.3.peg.4537 or fig|864803.3.peg.1934 or fig|864803.3.peg.1519

219. 2-Acetolactate pyruvate-lyase (carboxylating), EC 2.2.1.6
   TPP + ALCTT <-> Pyruvate + 2-Hydroxyethyl-ThPP  (cytosol_0)
   Genes: (fig|864803.3.peg.226 or fig|864803.3.peg.2775) and (fig|864803.3.peg.221 or fig|864803.3.peg.2776)

220. (S)-2-Aceto-2-hydroxybutanoate pyruvate-lyase (carboxylating), EC 2.2.1.6
   2-Oxobutyrate + 2-Hydroxyethyl-ThPP <-> TPP + 2-Aceto-2-hydroxybutanoate  (cytosol_0)
   Genes: (fig|864803.3.peg.221 or fig|864803.3.peg.2776) and (fig|864803.3.peg.2775 or fig|864803.3.peg.226)

221. Spermidine acetyltransferase (N8), EC 2.3.1.57
   Acetyl-CoA + Spermidine -> CoA + H+ + N8-Acetylspermidine  (cytosol_0)
   Genes: fig|864803.3.peg.4103 or fig|864803.3.peg.4097

222. rxn02687, EC 1.1.1.379, 1.2.1.-
   NAD + (R)-Mandelate <-> NADH + H+ + Benzoylformate  (cytosol_0)
   Genes: fig|864803.3.peg.543 or fig|864803.3.peg.1877

223. 4-methyl-pentanoyl-ACP:malonyl-[acyl-carrier-protein] C-acyltransferase (decarboxylating), EC 2.3.1.0
   Malonyl-acyl-carrierprotein- + 4-methyl-pentanoyl-ACP -> CO2 + ACP + 6-methyl-3-oxo-heptanoyl-ACP  (cytosol_0)
   Genes: (fig|864803.3.peg.1111 or fig|864803.3.peg.4240) and (fig|864803.3.peg.1115 or fig|864803.3.peg.4193)

224. 6-methyl-3-oxo-heptanoyl-ACP:NADP+ oxidoreductase, EC 1.1.1.0
   NADPH + H+ + 6-methyl-3-oxo-heptanoyl-ACP <-> NADP + 6-methyl-3-hydroxy-heptanoyl-ACP  (cytosol_0)
   Genes: fig|864803.3.peg.1114 or fig|864803.3.peg.2514 or fig|864803.3.peg.3705

225. reduced riboflavin NAD plus oxidoreductase, EC 1.5.1.30, 1.5.1.41
   NADH + 2 H+ + Riboflavin <-> NAD + Reduced riboflavin  (cytosol_0)
   Genes: fig|864803.3.peg.1778

226. NAD kinase (dTTP), EC 2.7.1.23
   NAD + TTP <-> NADP + H+ + dTDP  (cytosol_0)
   Genes: fig|864803.3.peg.1784

227. methionyl aminopeptidase
   H2O + gly-pro-L -> Glycine + L-Proline  (cytosol_0)
   Genes: (fig|864803.3.peg.182 or fig|864803.3.peg.3796 or fig|864803.3.peg.1904) or fig|864803.3.peg.2874 or fig|864803.3.peg.2842 or fig|864803.3.peg.207 or fig|864803.3.peg.207

228. (S)-2-methylbutanoyl-CoA:oxygen 2,3-oxidoreductase, EC 1.3.99.2
   O2 + 2 2-Methylbutyryl-CoA -> 2 H2O + 2 Tiglyl-CoA  (cytosol_0)
   Genes: fig|864803.3.peg.4772

229. FACOAL150(anteiso), EC 6.2.1.3
   ATP + CoA + fa4 -> PPi + AMP + fa4coa  (cytosol_0)
   Genes: fig|864803.3.peg.2187 or fig|864803.3.peg.717 or fig|864803.3.peg.715

230. lactate oxidation, EC 1.1.2.3
   L-Lactate + Ubiquinone-8 -> Pyruvate + Ubiquinol-8  (cytosol_0)
   Genes: fig|864803.3.peg.4280 or fig|864803.3.peg.1055 or fig|864803.3.peg.2927 or fig|864803.3.peg.5150

231. 6-methyl-heptanoyl-ACP:malonyl-[acyl-carrier-protein] C-acyltransferase (decarboxylating), EC 2.3.1.0
   Malonyl-acyl-carrierprotein- + 6-methyl-heptanoyl-ACP -> CO2 + ACP + 8-methyl-3-oxo-nonanoyl-ACP  (cytosol_0)
   Genes: (fig|864803.3.peg.4240 or fig|864803.3.peg.1111) and (fig|864803.3.peg.4193 or fig|864803.3.peg.1115)

232. 8-methyl-3-oxo-nonanoyl-ACP:NADP+ oxidoreductase, EC 1.1.1.0
   NADPH + H+ + 8-methyl-3-oxo-nonanoyl-ACP <-> NADP + 8-methyl-3-hydroxy-nonanoyl-ACP  (cytosol_0)
   Genes: fig|864803.3.peg.1114 or fig|864803.3.peg.3705 or fig|864803.3.peg.2514

233. isopentadecanoyl-Diacylglycerol kinase, EC 2.7.1.107
   ATP + 1,2-Diisopentadecanoyl-sn-glycerol <-> ADP + 1,2-diisopentadecanoyl-sn-glycerol 3-phosphate  (cytosol_0)
   Genes: fig|864803.3.peg.882

234. isopentadecanoyl-phosphatidate cytidylyltransferase, EC 2.7.7.41
   CTP + 1,2-diisopentadecanoyl-sn-glycerol 3-phosphate <-> PPi + H+ + CDP-1,2-diisopentadecanoylglycerol  (cytosol_0)
   Genes: fig|864803.3.peg.1243

235. isopentadecanoyl-CDPdiacylglycerol-serine O-phosphatidyltransferase, EC 2.7.8.8
   L-Serine + CDP-1,2-diisopentadecanoylglycerol -> CMP + 2 H+ + Diisopentadecanoylphosphatidylserine  (cytosol_0)
   Genes: fig|864803.3.peg.599

236. isopentadecanoyl-phosphatidylserine decarboxylase, EC 4.1.1.65
   2 H+ + Diisopentadecanoylphosphatidylserine <-> CO2 + Diisopentadecanoylphosphatidylethanolamine  (cytosol_0)
   Genes: fig|864803.3.peg.19

237. Biuret amidohydrolase, EC 3.5.1.84
   H2O + H+ + Biuret <-> CO2 + NH3 + Urea  (cytosol_0)
   Genes: fig|864803.3.peg.1192 or fig|864803.3.peg.3659 or fig|864803.3.peg.3687

238. D ribose aldose ketose isomerase, EC 5.3.1.20
   D-Ribose <-> D-Ribulose  (cytosol_0)
   Genes: fig|864803.3.peg.1831

239. diacylglycerol kinase (n-C18:1), EC 2.7.1.107
   ATP + 1,2-Diacyl-sn-glycerol dioctadec-11-enoyl <-> ADP + 1,2-dioctadec-11-enoyl-sn-glycerol 3-phosphate  (cytosol_0)
   Genes: fig|864803.3.peg.882

240. CDP-diacylglycerol synthetase (n-C18:1), EC 2.7.7.41
   CTP + 1,2-dioctadec-11-enoyl-sn-glycerol 3-phosphate <-> PPi + H+ + CDP-1,2-dioctadec-11-enoylglycerol  (cytosol_0)
   Genes: fig|864803.3.peg.1243

241. Phosphatidylserine syntase (n-C18:1), EC 2.7.8.8
   L-Serine + CDP-1,2-dioctadec-11-enoylglycerol -> CMP + 2 H+ + phosphatidylserine dioctadec-11-enoyl  (cytosol_0)
   Genes: fig|864803.3.peg.599

242. Phosphatidylserine decarboxylase (n-C18:1), EC 4.1.1.65
   2 H+ + phosphatidylserine dioctadec-11-enoyl <-> CO2 + phosphatidylethanolamine dioctadec-11-enoyl  (cytosol_0)
   Genes: fig|864803.3.peg.19

243. diacylglycerol kinase (n-C16:0), EC 2.7.1.107
   ATP + 1,2-Diacyl-sn-glycerol dihexadecanoyl <-> ADP + 1,2-dihexadecanoyl-sn-glycerol 3-phosphate  (cytosol_0)
   Genes: fig|864803.3.peg.882

244. CDP-diacylglycerol synthetase (n-C16:0), EC 2.7.7.41
   CTP + 1,2-dihexadecanoyl-sn-glycerol 3-phosphate <-> PPi + H+ + CDP-1,2-dihexadecanoylglycerol  (cytosol_0)
   Genes: fig|864803.3.peg.1243

245. Phosphatidylserine syntase (n-C16:0), EC 2.7.8.8
   L-Serine + CDP-1,2-dihexadecanoylglycerol -> CMP + 2 H+ + phosphatidylserine dihexadecanoyl  (cytosol_0)
   Genes: fig|864803.3.peg.599

246. Phosphatidylserine decarboxylase (n-C16:0), EC 4.1.1.65
   2 H+ + phosphatidylserine dihexadecanoyl <-> CO2 + phosphatidylethanolamine dihexadecanoyl  (cytosol_0)
   Genes: fig|864803.3.peg.19

247. isopentadecanoyl-lipoteichoic acid synthesis (n=24), unlinked, D-alanine substituted
   24 ATP + 24 D-Alanine + Isopentadecanoyllipoteichoic acid (n=24), linked, unsubstituted -> 24 PPi + 24 AMP + 48 H+ + Isopentadecanoyllipoteichoic acid (n=24), linked, D-alanine substituted  (cytosol_0)
   Genes: fig|864803.3.peg.4553

248. Undecaprenyl-diphospho-N-acetylmuramoyl-(N-acetylglucosamine)-, EC 6.3.1.2
   ATP + NH3 + Undecaprenyl-diphospho-N-acetylmuramoyl-(N-acetylglucosamine)-L-alanyl-D-glutamyl-L-lysyl-D-alanyl-D-alanine -> ADP + Phosphate + H+ + Undecaprenyl-diphospho-N-acetylmuramoyl-(N-acetylglucosamine)-L-alanyl-D-glutaminyl-L-lysyl-D-alanyl-D-alanine  (cytosol_0)
   Genes: fig|864803.3.peg.4419

249. guanylate kinase (GMP:dATP)
   H+ + dATP + GMP <-> GDP + dADP  (cytosol_0)
   Genes: fig|864803.3.peg.1188

250. rxn03282, EC 1.1.1.1
   NAD + 5beta-Cholestane-3alpha,7alpha,26-triol <-> NADH + H+ + 3alpha,7alpha-Dihydroxy-5beta-cholestan-26-al  (cytosol_0)
   Genes: fig|864803.3.peg.321 or fig|864803.3.peg.2019 or fig|864803.3.peg.4060

251. RNA transcription
   -> RNA transcription  (cytosol_0)
   Genes: fig|864803.3.peg.153 and unknown gene and fig|864803.3.peg.1218 and fig|864803.3.peg.189 and fig|864803.3.peg.5369 and unknown gene and fig|864803.3.peg.154 and unknown genes and fig|864803.3.peg.1249 and fig|864803.3.peg.891

252. Lysophospholipase L1 (2-acylglycerophosphotidate, n-C14:1) (periplasm), EC 3.1.1.5
   H2O + 1-tetradec-7-enoyl-sn-glycerol 3-phosphate -> 2 H+ + Glycerol-3-phosphate + tetradecenoate  (cytosol_0)
   Genes: (fig|864803.3.peg.4889 or fig|864803.3.peg.1359) or (fig|864803.3.peg.2213 or fig|864803.3.peg.4346)